Treponema_bryantii_NK4A124_[TrebryNK4A124_FD]-draft (thh32/MiMiC2): PWY-8187
Organism: Treponema bryantii NK4A124
10 reactions and 2 genes.

- 2-Oxoglutarate + Ornithine ⇌ L-Glutamate + L-Glutamate5-semialdehyde in the cytosol. L-Ornithine:2-oxo-acid aminotransferase (EC 2.6.1.13), no gene assigned. KEGG R00667; MetaNetX MNXR102220.
- 2-Oxoglutarate + N2-Succinyl-L-ornithine ⇌ L-Glutamate + N-Succinyl-L-glutamate 5-semialdehyde in the cytosol. Ornithine ketoacid aminotransferase (EC 2.6.1.13), no gene assigned.
- 2-Oxoglutarate + Ornithine → H+ + H2O + L-Glutamate + 3,4-Dihydro-2H-Pyrrole-2-carboxylate in the cytosol. L-ornithine:2-oxoglutarate aminotransferase (EC 2.6.1.13), no gene assigned. KEGG R00668; MetaNetX MNXR106635.
- Ornithine + Carbamoylphosphate ⇌ H+ + Phosphate + Citrulline in the cytosol. Carbamoyl-phosphate:L-ornithine carbamoyltransferase (EC 2.1.3.3), encoded by scaffold00001_279726_278776. KEGG R01398; MetaNetX MNXR102137.
- NAD + trans-4-Hydroxy-L-proline → 2 H+ + NADH + 3-Hydroxy-L-1-pyrroline-5-carboxylate in the cytosol. trans-4-Hydroxy-L-proline:NAD+ 5-oxidoreductase (EC 1.5.1.2), encoded by scaffold00010_149431_148649. KEGG R03291; MetaNetX MNXR100698.
- NADP + trans-4-Hydroxy-L-proline → 2 H+ + NADPH + 3-Hydroxy-L-1-pyrroline-5-carboxylate in the cytosol. trans-4-Hydroxy-L-proline:NADP+ 5-oxidoreductase (EC 1.5.1.2), encoded by scaffold00010_149431_148649. KEGG R03293; MetaNetX MNXR100699.
- 2-Oxoglutarate + Ornithine → H+ + H2O + L-Glutamate + 1-Pyrroline-5-carboxylate in the cytosol. L-ornithine:2-oxoglutarate aminotransferase (EC 2.6.1.13), no gene assigned.
- 2 H+ + NADH + 1-Pyrroline-5-carboxylate → NAD + L-Proline in the cytosol. L-Proline:NAD+ 5-oxidoreductase (EC 1.5.1.2), encoded by scaffold00010_149431_148649. KEGG R01248; MetaNetX MNXR102303.
- L-Proline + Ubiquinone-8 → H+ + 1-Pyrroline-5-carboxylate + Ubiquinol-8 in the cytosol. proline oxidase (EC 1.5.1.2), encoded by scaffold00010_149431_148649.
- 2 H+ + NADPH + 1-Pyrroline-5-carboxylate → NADP + L-Proline in the cytosol. L-Proline:NADP+ 5-oxidoreductase (EC 1.5.1.2), encoded by scaffold00010_149431_148649. KEGG R01251; MetaNetX MNXR102302.

Genes: scaffold00010_149431_148649, scaffold00001_279726_278776